Ribosome - Chlamydia trachomatis D/UW-3/CX
KEGG pathway ctr03010
Organism: Chlamydia trachomatis D/UW-3/CX (Prokaryotes > Bacteria > Chlamydiota > Chlamydia)
The steps and any description are KEGG's general ones. This genome's genes are matched to them by orthology.
Class: Genetic Information Processing > Translation

Genes
* 16SrRNA_1 (CT_r01): 16S ribosomal RNA [K01977]
* 16SrRNA_2 (CT_r04): 16S ribosomal RNA [K01977]
* 23SrRNA_1 (CT_r02): 23S ribosomal RNA [K01980]
* 23SrRNA_2 (CT_r05): 23S ribosomal RNA [K01980]
* 5SrRNA_1 (CT_r03): 5S ribosomal RNA [K01985]
* 5SrRNA_2 (CT_r06): 5S ribosomal RNA [K01985]
* rl1 (CT_318): large subunit ribosomal protein L1 [K02863]
* rl10 (CT_317): large subunit ribosomal protein L10 [K02864]
* rl11 (CT_319): large subunit ribosomal protein L11 [K02867]
* rl14 (CT_518): large subunit ribosomal protein L14 [K02874]
* rl15 (CT_511): large subunit ribosomal protein L15 [K02876]
* rl16 (CT_521): large subunit ribosomal protein L16 [K02878]
* rl17 (CT_506): large subunit ribosomal protein L17 [K02879]
* rl18 (CT_513): large subunit ribosomal protein L18 [K02881]
* rl2 (CT_525): large subunit ribosomal protein L2 [K02886]
* rl20 (CT_835): large subunit ribosomal protein L20 [K02887]
* rl21 (CT_420): large subunit ribosomal protein L21 [K02888]
* rl22 (CT_523): large subunit ribosomal protein L22 [K02890]
* rl23 (CT_526): large subunit ribosomal protein L23 [K02892]
* rl24 (CT_517): large subunit ribosomal protein L24 [K02895]
* CT_799: large subunit ribosomal protein L25 [K02897]
* rl27 (CT_419): large subunit ribosomal protein L27 [K02899]
* rl28 (CT_086): large subunit ribosomal protein L28 [K02902]
* rl29 (CT_520): large subunit ribosomal protein L29 [K02904]
* rl3 (CT_528): large subunit ribosomal protein L3 [K02906]
* rl31 (CT_022): large subunit ribosomal protein L31 [K02909]
* rl32 (CT_810): large subunit ribosomal protein L32 [K02911]
* rl33 (CT_150): large subunit ribosomal protein L33 [K02913]
* rl34 (CT_785): large subunit ribosomal protein L34 [K02914]
* rl35 (CT_834): large subunit ribosomal protein L35 [K02916]
* rl36 (CT_786): large subunit ribosomal protein L36 [K02919]
* rl4 (CT_527): large subunit ribosomal protein L4 [K02926]
* rl5 (CT_516): large subunit ribosomal protein L5 [K02931]
* rl7 (CT_316): large subunit ribosomal protein L7/L12 [K02935]
* rl9 (CT_803): large subunit ribosomal protein L9 [K02939]
* rs1 (CT_098): small subunit ribosomal protein S1 [K02945]
* rs11 (CT_508): small subunit ribosomal protein S11 [K02948]
* rs12 (CT_439): small subunit ribosomal protein S12 [K02950]
* rs13 (CT_509): small subunit ribosomal protein S13 [K02952]
* rs14 (CT_787): small subunit ribosomal protein S14 [K02954]
* rs15 (CT_843): small subunit ribosomal protein S15 [K02956]
* rs16 (CT_026): small subunit ribosomal protein S16 [K02959]
* rs17 (CT_519): small subunit ribosomal protein S17 [K02961]
* rs18 (CT_802): small subunit ribosomal protein S18 [K02963]
* rs19 (CT_524): small subunit ribosomal protein S19 [K02965]
* rs2 (CT_680): small subunit ribosomal protein S2 [K02967]
* rs21 (CT_342): small subunit ribosomal protein S21 [K02970]
* rs3 (CT_522): small subunit ribosomal protein S3 [K02982]
* rs4 (CT_626): small subunit ribosomal protein S4 [K02986]
* rs5 (CT_512): small subunit ribosomal protein S5 [K02988]
* rs6 (CT_801): small subunit ribosomal protein S6 [K02990]
* rs7 (CT_438): small subunit ribosomal protein S7 [K02992]
* rs8 (CT_515): small subunit ribosomal protein S8 [K02994]
* rs9 (CT_126): small subunit ribosomal protein S9 [K02996]
